One subsystem of bin.57 (ParkinsonLab/Chicken_microbiome), a genome-scale metabolic model of an organism or community that the file does not name: 3 reactions and 3 genes.

1. acetyl-CoA:phosphate acetyltransferase, EC 2.3.1.8
   Phosphate + Acetyl-CoA ⇌ CoA + Acetylphosphate  (cytosol)
   Genes: k141_127635_2147_3094
   KEGG R00230; MetaNetX MNXR103319

2. ATP:acetate phosphotransferase, EC 2.7.2.1
   ATP + Acetate ⇌ ADP + Acetylphosphate  (cytosol)
   Genes: k141_127635_3132_4322
   KEGG R00315; MetaNetX MNXR95269

3. Propane-1,3-diol:NAD+ 1-oxidoreductase, EC 1.1.1.202
   H+ + NADH + Propanal ⇌ NAD + Optal  (cytosol)
   Genes: k141_247746_418_1557
   KEGG R02377; MetaNetX MNXR95727

Genes: k141_127635_2147_3094, k141_127635_3132_4322, k141_247746_418_1557

Subsystem: acetylene degradation